L-phenylalanine biosynthesis II in an organism or community that the file does not name
Subsystem of ER (cumbof/muODE), a genome-scale metabolic model of an organism or community that the file does not name. It holds 3 reactions and 3 genes.

- Chorismate -> Prephenate in the cytosol. Chorismate pyruvatemutase (EC 5.4.99.5), no gene assigned.
- Oxaloacetate + Pretyrosine <-> L-Aspartate + Prephenate in the cytosol. L-arogenate:2-oxoglutarate aminotransferase (EC 2.6.1.1, 2.6.1.57, 2.6.1.27), encoded by CP001107_1_2262 or CP001107_1_2662 or CP001107_1_481.
- 2-Oxoglutarate + Pretyrosine <-> L-Glutamate + Prephenate in the cytosol. L-arogenate:2-oxoglutarate aminotransferase (EC 2.6.1.79), encoded by CP001107_1_2662.

Genes: CP001107_1_2262, CP001107_1_2662, CP001107_1_481